Organism: Kingella oralis ATCC 51147
Category: Metabolite Pathway / Metabolic
Propagated by homology from SMP0000914

## Summary
The synthesis of amino sugars and nucleotide sugars starts with the phosphorylation of N-Acetylmuramic acid (MurNac) through its transport from the periplasmic space to the cytoplasm. Once in the cytoplasm, MurNac and water undergo a reversible reaction catalyzed by N-acetylmuramic acid 6-phosphate etherase, producing a D-lactic acid and N-Acetyl-D-Glucosamine 6-phosphate. This latter compound can also be introduced into the cytoplasm through a phosphorylating PTS permase in the inner membrane that allows for the transport of N-Acetyl-D-glucosamine from the periplasmic space. N-Acetyl-D-Glucosamine 6-phosphate can also be obtained from chitin dependent reactions. Chitin is hydrated through a bifunctional chitinase to produce chitobiose. This in turn gets hydrated by a beta-hexosaminidase to produce N-acetyl-D-glucosamine. The latter undergoes an atp dependent phosphorylation leading to the production of N-Acetyl-D-Glucosamine 6-phosphate. N-Acetyl-D-Glucosamine 6-phosphate is then be deacetylated in order to produce Glucosamine 6-phosphate through a N-acetylglucosamine-6-phosphate deacetylase. This compound can either be isomerized or deaminated into Beta-D-fructofuranose 6-phosphate through a glucosamine-fructose-6-phosphate aminotransferase and a glucosamine-6-phosphate deaminase respectively. Glucosamine 6-phosphate undergoes a reversible reaction to glucosamine 1 phosphate through a phosphoglucosamine mutase. This compound is then acetylated through a bifunctional protein glmU to produce a N-Acetyl glucosamine 1-phosphate. N-Acetyl glucosamine 1-phosphate enters the nucleotide sugar synthesis by reacting with UTP and hydrogen ion through a bifunctional protein glmU releasing pyrophosphate and a Uridine diphosphate-N-acetylglucosamine.This compound can either be isomerized into a UDP-N-acetyl-D-mannosamine or undergo a reaction with phosphoenolpyruvic acid through UDP-N-acetylglucosamine 1-carboxyvinyltransferase releasing a phosphate and a UDP-N-Acetyl-alpha-D-glucosamine-enolpyruvate. UDP-N-acetyl-D-mannosamine undergoes a NAD dependent dehydrogenation through a UDP-N-acetyl-D-mannosamine dehydrogenase, releasing NADH, a hydrogen ion and a UDP-N-Acetyl-alpha-D-mannosaminuronate, This compound is then used in the production of enterobacterial common antigens. UDP-N-Acetyl-alpha-D-glucosamine-enolpyruvate is reduced through a NADPH dependent UDP-N-acetylenolpyruvoylglucosamine reductase, releasing a NADP and a UDP-N-acetyl-alpha-D-muramate. This compound is involved in the D-glutamine and D-glutamate metabolism.

Pathway: Amino Sugar and Nucleotide Sugar Metabolism III (SMP0429366)